bg11-EX_photon_e:127.48-EX_fe2_e:6.61eminus05-EX_fe3_e:6.02eminus05-wt_24h_30Context_Model (extrevaro/e-merlin): Pentose phosphate pathway
Organism: an organism or community that the file does not name
12 reactions and 13 genes.
The model file names no subsystems; reactions are grouped by the subsystem or pathway that their identifiers have in BiGG, VMH, KEGG or MetaCyc, so a group may be only a fragment of its pathway.

1. Beta-D-Glucose-6-phosphate NADP+ 1-oxoreductase (G6PBDH), EC 1.1.1.363, 1.1.1.49
   NADP+ + Beta D glucose 6 phosphate C6H11O9P => H+ + NADPH + 6-phospho-D-glucono-1,5-lactone  (cytosol)
   Genes: SGL_RS06375

2. 6-phosphogluconolactonase (PGL), EC 3.1.1.31
   H2O + 6-phospho-D-glucono-1,5-lactone => H+ + 6-Phospho-D-gluconate  (cytosol)
   Genes: SGL_RS17560

3. Phosphogluconate dehydrogenase (GND), EC 1.1.1.351, 1.1.1.44
   NADP+ + 6-Phospho-D-gluconate => NADPH + CO2 + D-Ribulose 5-phosphate  (cytosol)
   Genes: SGL_RS12985

4. Ribulose 5-phosphate 3-epimerase (RPE), EC 5.1.3.1
   D-Ribulose 5-phosphate <=> D-Xylulose 5-phosphate  (cytosol)
   Genes: SGL_RS09950

5. Transketolase (TKT1), EC 2.2.1.1
   Alpha-D-Ribose 5-phosphate + D-Xylulose 5-phosphate <=> Glyceraldehyde 3-phosphate + Sedoheptulose 7-phosphate  (cytosol)
   Genes: SGL_RS05660

6. Transaldolase (TALA), EC 2.2.1.2
   Glyceraldehyde 3-phosphate + Sedoheptulose 7-phosphate <=> D-Erythrose 4-phosphate + D-Fructose 6-phosphate  (cytosol)
   Genes: SGL_RS03080

7. Sedoheptulose 1,7-bisphosphate D-glyceraldehyde-3-phosphate-lyase (FBA3), EC 4.1.2, 4.1.2.13
   Sedoheptulose 1,7-bisphosphate <=> D-Erythrose 4-phosphate + Dihydroxyacetone phosphate  (cytosol)
   Genes: SGL_RS11345 or SGL_RS13385

8. Transketolase (TKT2), EC 2.2.1.1
   D-Erythrose 4-phosphate + D-Xylulose 5-phosphate <=> Glyceraldehyde 3-phosphate + D-Fructose 6-phosphate  (cytosol)
   Genes: SGL_RS05660

9. Phosphofructokinase (s7p) (PFK_3), EC 2.7.1, 2.7.1.11
   ATP C10H12N5O13P3 + Sedoheptulose 7-phosphate => ADP C10H12N5O10P2 + H+ + Sedoheptulose 1,7-bisphosphate  (cytosol)
   Genes: SGL_RS03255 or SGL_RS16400

10. Sedoheptulose-bisphosphatase (SBP), EC 3.1.3.11, 3.1.3.37
   H2O + Sedoheptulose 1,7-bisphosphate => Phosphate + Sedoheptulose 7-phosphate  (cytosol)
   Genes: SGL_RS09170

11. Ribose-5-phosphate isomerase (RPI), EC 5.3.1.6
   Alpha-D-Ribose 5-phosphate <=> D-Ribulose 5-phosphate  (cytosol)
   Genes: SGL_RS10960 or SGL_RS14580

12. Glucose 6-phosphate dehydrogenase (G6PDH2r), EC 1.1.1.363, 1.1.1.49
   D-Glucose 6-phosphate + NADP+ => H+ + NADPH + 6-phospho-D-glucono-1,5-lactone  (cytosol)
   Genes: SGL_RS06375

Genes: SGL_RS11345, SGL_RS13385, SGL_RS12985, SGL_RS06375, SGL_RS09950, SGL_RS03080, SGL_RS10960, SGL_RS14580, SGL_RS17560, SGL_RS05660, SGL_RS09170, SGL_RS03255, SGL_RS16400